Clostridium difficile 630 (csbl/Jenior_CdifficileGENRE_2021): Amino sugar and nucleotide sugar metabolism
Organism: Clostridioides difficile 630
17 reactions and 14 genes.
The model file names no subsystems; reactions are grouped by the subsystem or pathway that their identifiers have in BiGG, VMH, KEGG or MetaCyc, so a group may be only a fragment of its pathway.

reaction | equation | compartment | EC | gene rule | PMID
N-Acetylneuraminate pyruvate-lyase (N-acetyl-D-mannosamine-forming) | Neu5Ac ⇌ Pyruvate + N-Acetyl-D-mannosamine | cytosol | 2.7.1.59, 4.1.3.3, 4.2.1.66 | 272563_._8_._peg_._2355 or 272563_._8_._peg_._2355 | -
ATP:N-acyl-D-mannosamine 6-phosphotransferase | ATP + N-Acetyl-D-mannosamine → ADP + H+ + N-Acetylmannosamine 6-phosphate | cytosol | 2.7.1.60 | 272563_._8_._peg_._2351 | -
N-Acetyl-D-glucosamine 6-phosphate 2-epimerase | N-Acetyl-D-glucosamine 6-phosphate ⇌ N-Acetylmannosamine 6-phosphate | cytosol | 5.1.3.9 | 272563_._8_._peg_._2356 | -
N-acetyl-D-mannosamine N-acetylmannosaminohydrolase | UDP + N-Acetyl-D-mannosamine ⇌ H2O + UDP-N-acetyl-D-mannosamine | cytosol | 3.2.1.-, 5.1.3.14 | - | -
UDP-N-acetyl-D-glucosamine 2-epimerase | UDP-N-acetylglucosamine ⇌ UDP-N-acetyl-D-mannosamine | cytosol | 5.1.3.14 | 272563_._8_._peg_._1085 | -
CDP-3,6-dideoxy-D-glucose 2-epimerase | CDPparatose ⇌ CDPtyvelose | cytosol | 5.1.3.10 | 272563_._8_._peg_._1085 | -
N-Acetyl-D-glucosamine 1-phosphate 1,6-phosphomutase | N-Acetyl-D-glucosamine 6-phosphate ⇌ N-Acetyl-D-glucosamine1-phosphate | cytosol | 5.4.2.3 | 272563_._8_._peg_._1282 | -
UTP:N-acetyl-alpha-D-glucosamine-1-phosphate uridylyltransferase | UTP + N-Acetyl-D-glucosamine1-phosphate ⇌ PPi + UDP-N-acetylglucosamine | cytosol | 2.7.7.23 | (272563_._8_._peg_._3683 and 272563_._8_._peg_._3683) or 272563_._8_._peg_._921 | -
UDP-N-acetyl-D-glucosamine 2-epimerase | H2O + UDP-N-acetylglucosamine → UDP + N-Acetyl-D-mannosamine | cytosol | 3.2.1.183, 5.1.3.14 | 272563_._8_._peg_._1085 | -
UDP-N-acetyl-D-glucosamine 4-epimerase | UDP-N-acetylglucosamine ⇌ UDP-N-acetyl-D-galactosamine | cytosol | 5.1.3.2, 5.1.3.7 | 272563_._8_._peg_._2839 | -
Phosphoenolpyruvate:UDP-N-acetyl-D-glucosamine 1-carboxyvinyl-transferase | UDP-N-acetylglucosamine + Phosphoenolpyruvate ⇌ Phosphate + UDP-N-acetylglucosamine enolpyruvate | cytosol | 2.5.1.7 | 272563_._8_._peg_._139 | -
UDP-N-acetylmuramate:NADP+ oxidoreductase | NADP + UDP-MurNAc ⇌ NADPH + H+ + UDP-N-acetylglucosamine enolpyruvate | cytosol | 1.1.1.158, 1.3.1.98 | 272563_._8_._peg_._3565 | -
UTP:alpha-D-xylose-1-phosphate uridylyltransferase | UTP + alpha-D-Xylose 1-phosphate ⇌ PPi + H+ + UDP-xylose | cytosol | 2.7.7.11 | 272563_._8_._peg_._229 | -
Acetyl-CoA:D-glucosamine-1-phosphate N-acetyltransferase | Acetyl-CoA + D-Glucosamine1-phosphate → CoA + H+ + N-Acetyl-D-glucosamine1-phosphate | cytosol | 2.3.1.157 | 272563_._8_._peg_._3683 and 272563_._8_._peg_._3683 | -
D-Glucosamine 1-phosphate 1,6-phosphomutase | D-Glucosamine1-phosphate ⇌ D-Glucosamine phosphate | cytosol | 5.4.2.10 | 272563_._8_._peg_._135 | -
D-glucosamine-6-phosphate aminohydrolase (ketol isomerizing) | H2O + D-Glucosamine phosphate → NH3 + D-fructose-6-phosphate | cytosol | 3.5.99.6 | 272563_._8_._peg_._1062 | -
N-Acetyl-D-glucosamine-6-phosphate amidohydrolase | H2O + N-Acetyl-D-glucosamine 6-phosphate ⇌ Acetate + D-Glucosamine phosphate | cytosol | 3.5.1.25 | CD630_10100 | -

Genes: 272563_._8_._peg_._2355, 272563_._8_._peg_._1085, 272563_._8_._peg_._2839, 272563_._8_._peg_._1282, 272563_._8_._peg_._229, 272563_._8_._peg_._2351, 272563_._8_._peg_._1062, 272563_._8_._peg_._2356, 272563_._8_._peg_._3565, 272563_._8_._peg_._139, 272563_._8_._peg_._3683, 272563_._8_._peg_._135, 272563_._8_._peg_._921, CD630_10100